One subsystem of v1 (niazchebuet/mazie_CH), a genome-scale metabolic model of an organism or community that the file does not name: 10 reactions and 11 genes.
The model file names no subsystems; reactions are grouped by the subsystem or pathway that their identifiers have in BiGG, VMH, KEGG or MetaCyc, so a group may be only a fragment of its pathway.

reaction | equation | compartment | EC | gene rule | PMID
Dihydrolipoamide dehydrogenase | 2-Oxoglutarate bound to dihydrolipoyl transsuccinylase [mitochondria] + CoA [mitochondria] + NAD+ (mitochondrial) [mitochondria] ⇌ Intracellular protons [cytoplasm] + (LipS2)-dihydrolipoyl transsuccinylase [mitochondria] + NADH (mitochondrial) [mitochondria] + Succinyl coenzyme A [mitochondria] | several | 1.8.1.4 | 404009 or 381885 or 406541 or 203301 | -
Glycine dehydrogenase (decarboxylating) / glycine decarboxylase complex (P-subunit), glycine synthase (P-subunit), glycine cleavage system (P-subunit) | protein-dihydrolipoyllysine + NAD+ (mitochondrial) ⇌ H-Protein-lipoyllysine (mitochondrial) + NADH (mitochondrial) | mitochondria | 1.4.4.2 | 404009 or 381885 or 406541 or 203301 | -
Dihydrofolate reductase | 7,8-Dihydrofolate + NADPH ⇌ NADP+ + Tetrahydrofolate | cytoplasm | 1.5.1.5 | 284328 | -
Formate-dihydrofolate ligase (10-Formyltetrahydrofolate synthetase, FTHFS) (Trifunctional) | ATP (mitochondrial) + Formate (mitochondrial) + Tetrahydrofolate (mitochondrial) → ADP (mitochondrial) + 10-Formyltetrahydrofolate (mitochondrial) + Orthophosphate (mitochondrial) | mitochondria | 6.3.4.3 | 368620 | -
Methenyltetrahydrofolate cyclohydrolase (Trifunctional) | 10-Formyltetrahydrofolate (mitochondrial) ⇌ Water (mitochondrial) + 5,10-Methenyltetrahydrofolate (mitochondrial) | mitochondria | 3.5.4.9 | 368620 | -
Methylenetetrahydrofolate dehydrogenase (NADP+) (Trifunctional) | 5,10-Methenyltetrahydrofolate (mitochondrial) + NADPH (mitochondrial) ⇌ 5,10-Methylenetetrahydrofolate (mitochondrial) + NADP+ (mitochondrial) | mitochondria | 1.5.1.5 | 368620 | -
Methylenetetrahydrofolate dehydrogenase (NAD+) | 5,10-Methylenetetrahydrofolate + NAD+ ⇌ 5,10-Methenyltetrahydrofolate + NADH | cytoplasm | 1.5.1.15 | 202078 | -
Methenyltetrahydrofolate cyclohydrolase | H2O + 5,10-Methenyltetrahydrofolate ⇌ 10-Formyltetrahydrofolate | cytoplasm | 3.5.4.9 | 382637 | -
Methylenetetrahydrofolate reductase (NADPH) | 5,10-Methylenetetrahydrofolate + NADPH ⇌ 5-Methyltetrahydrofolate + NADP+ | cytoplasm | 1.5.1.20 | 176637 or 8135 | -
Pyrroline-5-carboxylate reductase | NADPH + (S)-1-Pyrroline-5-carboxylate ⇌ NADP+ + L-Proline | cytoplasm | 1.5.1.2 | 304809 | -

Genes: 404009, 381885, 406541, 203301, 284328, 368620, 202078, 382637, 176637, 8135, 304809

Subsystem: Folate Metabolism